One carbon pool by folate - Chlamydia trachomatis E/Bour
KEGG pathway ctrb00670
Organism: Chlamydia trachomatis E/Bour (Prokaryotes > Bacteria > Chlamydiota > Chlamydia)
The steps and any description are KEGG's general ones. This genome's genes are matched to them by orthology.
Class: Metabolism > Metabolism of cofactors and vitamins

## C1-unit interconversion, prokaryotes (module M00140, partly present)
Step 1: Tetrahydrofolate <=> 5,10-Methylenetetrahydrofolate. 5,10-Methylenetetrahydrofolate + Glycine + H2O <=> Tetrahydrofolate + L-Serine (R00945, EC 2.1.2.1). Catalysed by glycine hydroxymethyltransferase: BOUR_00461.
Step 2: 5,10-Methylenetetrahydrofolate <=> 5,10-Methenyltetrahydrofolate. 5,10-Methylenetetrahydrofolate + NADP+ <=> 5,10-Methenyltetrahydrofolate + NADPH (R01220, EC 1.5.1.5). Catalysed by methylenetetrahydrofolate dehydrogenase (NADP+) / methenyltetrahydrofolate cyclohydrolase: BOUR_00082.
Step 3: 5,10-Methenyltetrahydrofolate <=> 10-Formyltetrahydrofolate. 5,10-Methenyltetrahydrofolate + H2O <=> 10-Formyltetrahydrofolate + H+ (R01655, EC 3.5.4.9). Catalysed by methylenetetrahydrofolate dehydrogenase (NADP+) / methenyltetrahydrofolate cyclohydrolase: BOUR_00082.
Step 4: 10-Formyltetrahydrofolate <=> Tetrahydrofolate. Reaction R00943. No gene is listed for this step.

## Further reactions
  Dihydrofolate <=> Tetrahydrofolate. Tetrahydrofolate + NAD+ <=> Dihydrofolate + NADH + H+ (R00936, EC 1.5.1.3). Catalysed by dihydrofolate reductase: BOUR_00652.
  Dihydrofolate <=> Tetrahydrofolate. Tetrahydrofolate + NADP+ <=> Dihydrofolate + NADPH + H+ (R00939, EC 1.5.1.3). Catalysed by dihydrofolate reductase: BOUR_00652.
  Folinic acid => 5,10-Methenyltetrahydrofolate. ATP + Folinic acid + H+ <=> ADP + Orthophosphate + 5,10-Methenyltetrahydrofolate (R02301, EC 6.3.3.2). Catalysed by 5-formyltetrahydrofolate cyclo-ligase: BOUR_00691.
  10-Formyltetrahydrofolate => Tetrahydrofolate. L-Methionyl-tRNA + 10-Formyltetrahydrofolate <=> Tetrahydrofolate + N-Formylmethionyl-tRNA (R03940, EC 2.1.2.9). Catalysed by methionyl-tRNA formyltransferase: BOUR_00566.
  Folate => Tetrahydrofolate. Tetrahydrofolate + 2 NAD+ <=> Folate + 2 NADH + 2 H+ (R00937, EC 1.5.1.3). Catalysed by dihydrofolate reductase: BOUR_00652.
  Folate => Tetrahydrofolate. Tetrahydrofolate + 2 NADP+ <=> Folate + 2 NADPH + 2 H+ (R00940, EC 1.5.1.3). Catalysed by dihydrofolate reductase: BOUR_00652.
  Folate <=> Dihydrofolate. Dihydrofolate + NAD+ <=> Folate + NADH + H+ (R02235, EC 1.5.1.3). Catalysed by dihydrofolate reductase: BOUR_00652.
  Folate <=> Dihydrofolate. Dihydrofolate + NADP+ <=> Folate + NADPH + H+ (R02236, EC 1.5.1.3). Catalysed by dihydrofolate reductase: BOUR_00652.
